Model Exported from COBRA Toolbox (hongzhonglu/yeast_GEM_multi_omics_analysis): Glycine, serine and threonine metabolism
Organism: Saccharomyces cerevisiae S288C
26 reactions and 20 genes.

1. aspartate kinase
   ATP + L-aspartate → 4-phospho-L-aspartate + ADP  (cytoplasm)
   Genes: HOM3 [YER052C]

2. aspartate-semialdehyde dehydrogenase
   4-phospho-L-aspartate + H+ + NADPH → L-aspartate 4-semialdehyde + NADP(+) + phosphate  (cytoplasm)
   Genes: HOM2 [YDR158W]

3. homoserine dehydrogenase (NADH)
   H+ + L-aspartate 4-semialdehyde + NADH → L-homoserine + NAD  (cytoplasm)
   Genes: HOM6 [YJR139C]

4. homoserine kinase
   ATP + L-homoserine → ADP + H+ + O-phospho-L-homoserine  (cytoplasm)
   Genes: THR1 [YHR025W]

5. threonine synthase
   H2O + O-phospho-L-homoserine → L-threonine + phosphate  (cytoplasm)
   Genes: THR4 [YCR053W]

6. L-threonine deaminase
   L-threonine → 2-oxobutanoate + ammonium  (cytoplasm)
   Genes: CHA1 [YCL064C]

7. threonine aldolase
   L-threonine → acetaldehyde + L-glycine  (cytoplasm)
   Genes: GLY1 [YEL046C]

8. glycine hydroxymethyltransferase
   L-serine + THF ⇌ 5,10-methylenetetrahydrofolate + H2O + L-glycine  (cytoplasm)
   Genes: SHM2 [YLR058C]
   Note: alternative MetaNetX ID MNXR124474 (PR #220)

9. homoserine dehydrogenase (NADP)
   H+ + L-aspartate 4-semialdehyde + NADPH → L-homoserine + NADP(+)  (cytoplasm)
   Genes: HOM6 [YJR139C]

10. L-allo-threonine dehydrogenase
   L-allothreonine + NADP(+) ⇌ H+ + L-2-amino-3-oxobutanoate + NADPH  (cytoplasm)
   Genes: ORA1 [YMR226C]

11. glycine C-acetyltransferase
   CoA + L-2-amino-3-oxobutanoate → acetyl-CoA + L-glycine  (cytoplasm)

12. L-2-amino-3-oxobutanoate decarboxylation (spontaneous)
   H+ + L-2-amino-3-oxobutanoate → aminoacetone + CO2  (cytoplasm)

13. Aminoacetone:oxygen oxidoreductase(deaminating)(flavin-containing)
   aminoacetone + H2O + oxygen → ammonium + hydrogen peroxide + methylglyoxal  (cytoplasm)

14. L-serine dehydrogenase
   L-serine + NADP(+) → H+ + L-alpha-formylglycine + NADPH  (cytoplasm)
   Genes: ORA1 [YMR226C]

15. glycine hydroxymethyltransferase
   L-serine + THF ⇌ 5,10-methylenetetrahydrofolate + H2O + L-glycine  (cytoplasm)
   Genes: SHM1 [YBR263W]
   Note: alternative MetaNetX ID MNXR124474 (PR #220)

16. glycine cleavage system
   L-glycine + NAD + THF → 5,10-methylenetetrahydrofolate + ammonium + CO2 + NADH  (cytoplasm)
   Genes: GCV3 [YAL044C] and GCV1 [YDR019C] and LPD1 [YFL018C] and GCV2 [YMR189W]

17. L-allo-threonine aldolase
   L-allothreonine → acetaldehyde + L-glycine  (cytoplasm)
   Genes: GLY1 [YEL046C]

18. phosphoglycerate dehydrogenase
   3-phosphonato-D-glycerate(3-) + NAD → 3-phospho-hydroxypyruvate + H+ + NADH  (cytoplasm)
   Genes: SER3 [YER081W] or SER33 [YIL074C]

19. phosphoserine transaminase
   3-phospho-hydroxypyruvate + L-glutamate → 2-oxoglutarate + 3-phospho-serine  (cytoplasm)
   Genes: SER1 [YOR184W]

20. phosphoglycerate dehydrogenase
   NAD + 2-hydroxyglutarate ⇌ 2-oxoglutarate + H+ + NADH  (cytoplasm)
   Genes: SER33 [YIL074C] or SER3 [YER081W]
   Note: metabolites observed in metabolomics data (PR #156)

21. phosphoserine phosphatase (L-serine)
   3-phospho-serine + H2O → L-serine + phosphate  (cytoplasm)
   Genes: SER2 [YGR208W]

22. cystathionine beta-synthase
   L-homocysteine + L-serine → H2O + L-cystathionine  (cytoplasm)
   Genes: CYS4 [YGR155W]

23. L-serine deaminase
   L-serine → ammonium + pyruvate  (cytoplasm)
   Genes: CHA1 [YCL064C]

24. acid phosphatase / phosphotransferase
   H2O + O-phospho-L-threonine → L-threonine + phosphate  (cytoplasm)

25. D-O-Phosphoserine phosphohydrolase
   H2O + O-phosphonatooxy-D-serine(2-) ⇌ phosphate + D-Serine  (cytoplasm)

26. D-serine ammonia-lyase
   D-Serine → ammonium + pyruvate  (cytoplasm)
   Genes: DSD1 [YGL196W]
   Note: added after new annotation (PR #142) | rxnDirection curated (PR #227)